A KEGG organism pathway
Organism: Streptococcus sp. KHUD_010 (Prokaryotes > Bacteria > Bacilli > Streptococcus)
Derived from the reference map by orthology, which does not show that the pathway is active here.
Only part of this genome's gene assignments is listed here.

## Reactions
  (2S,4S)-4-Hydroxy-2,3,4,5-tetrahydrodipicolinate => 2,3,4,5-Tetrahydrodipicolinate. 2,3,4,5-Tetrahydrodipicolinate + NAD+ + H2O <=> (2S,4S)-4-Hydroxy-2,3,4,5-tetrahydrodipicolinate + NADH + H+ (R04198, EC 1.17.1.8). Catalysed by 4-hydroxy-tetrahydrodipicolinate reductase: dapB (ABKA15_05460).
  (2S,4S)-4-Hydroxy-2,3,4,5-tetrahydrodipicolinate => 2,3,4,5-Tetrahydrodipicolinate. 2,3,4,5-Tetrahydrodipicolinate + NADP+ + H2O <=> (2S,4S)-4-Hydroxy-2,3,4,5-tetrahydrodipicolinate + NADPH + H+ (R04199, EC 1.17.1.8). Catalysed by 4-hydroxy-tetrahydrodipicolinate reductase: dapB.

Name of this pathway: Monobactam biosynthesis - Streptococcus sp. KHUD_010
KEGG pathway stkh00261
Class: Metabolism > Biosynthesis of other secondary metabolites

Monobactams are beta-lactam antibiotics containing a monocyclic beta-lactam nucleus, which is structurally different from penicillin and cephalosporin core structures with another fused ring. This diagram shows biosynthesis of nocardicin A, a naturally occurring monobactam, via the pentapeptide formed by condensation of L-4-hydroxyphenylglycine (L-pHPG), L-arginine and L-serine. Other naturally occurring monobactams are also shown but the biosynthetic pathway is not yet fully characterized. Sulfazecin and other 3-aminomonobactamic acid derivatives are derived from serine or threonine, and tabtoxinine-beta-lactam is a phytotoxin. Aztreonam, a synthetic monobactam originally isolated as SQ 26,180 from Chromobacterium violaceum, is the first clinically used monobactam.
